Glycine, serine, alanine, and threonine metabolism in Staphylococcus aureus subsp aureus MN8
Subsystem of AGORA2 Staphylococcus aureus subsp aureus MN8, a genome-scale metabolic model of Staphylococcus aureus subsp aureus MN8, version 2.01. It holds 22 reactions and 23 genes.

1. aspartate kinase, irreversible (ASPKi)
   L-aspartate + ATP -> 4-Phospho-L-aspartate + ADP  (cytosol)
   Genes: 548470.3.433.peg or 548470.3.497.peg

2. aspartate-semialdehyde dehydrogenase (ASAD), EC 1.2.1.11
   L-Aspartate 4-semialdehyde + NADP+ + phosphate <-> 4-Phospho-L-aspartate + H+ + NADPH  (cytosol)
   Genes: 548470.3.432_2.peg

3. choline dehydrogenase (CHOLD), EC 1.1.1.-, 1.1.1.1
   Choline + NAD+ -> betaine aldehyde + H+ + NADH  (cytosol)
   Genes: HMPREF0769_RS05185

4. betaine-aldehyde dehydrogenase (BETALDHx), EC 1.2.1.8
   betaine aldehyde + H2O + NAD+ -> glycine betaine + 2 H+ + NADH  (cytosol)
   Genes: HMPREF0769_RS05180

5. betaine-aldehyde dehydrogenase (BETALDHy), EC 1.2.1.8
   betaine aldehyde + H2O + NADP+ -> glycine betaine + 2 H+ + NADPH  (cytosol)
   Genes: HMPREF0769_RS05180

6. glycerate dehydrogenase (GLYD), EC 1.1.1.29
   H+ + 3-hydroxypyruvate + NADH <-> D-glycerate + NAD+  (cytosol)
   Genes: HMPREF0769_RS00355 or HMPREF0769_RS06800

7. Glycerate dehydrogenase (NADP) (GLYDy), EC 1.1.1.79, 1.1.1.81
   H+ + 3-hydroxypyruvate + NADPH <-> D-glycerate + NADP+  (cytosol)
   Genes: HMPREF0769_RS00355 or HMPREF0769_RS06800

8. homoserine dehydrogenase (NADH) (HSDx), EC 1.1.1.3
   L-homoserine + NAD+ <-> L-Aspartate 4-semialdehyde + H+ + NADH  (cytosol)
   Genes: 548470.3.496.peg

9. homoserine dehydrogenase (NADPH) (HSDy), EC 1.1.1.3
   L-homoserine + NADP+ <-> L-Aspartate 4-semialdehyde + H+ + NADPH  (cytosol)
   Genes: 548470.3.496.peg

10. homoserine kinase (HSK), EC 2.7.1.39
   ATP + L-homoserine -> ADP + H+ + O-phosphonato-L-homoserine(2-)  (cytosol)
   Genes: 548470.3.494_6.peg

11. Threonine Synthase (THRS), EC 4.2.3.1
   H2O + O-phosphonato-L-homoserine(2-) -> phosphate + L-threonine  (cytosol)
   Genes: 548470.3.495.peg

12. Threonine aldolase (THRAi)
   L-threonine -> Acetaldehyde + Glycine  (cytosol)
   Genes: 548470.3.508.peg

13. glycine-cleavage complex (GCCa), EC 1.4.4.2
   Glycine + H+ + Lipoylprotein -> S-Aminomethyldihydrolipoylprotein + CO2  (cytosol)
   Genes: HMPREF0769_RS11410 or HMPREF0769_RS11405

14. glycine cleavage complex (GCCb), EC 2.1.2.10
   S-Aminomethyldihydrolipoylprotein + 5,6,7,8-Tetrahydrofolate -> Dihydrolipolprotein + 5,10-Methylenetetrahydrofolate + Ammonium  (cytosol)
   Genes: HMPREF0769_RS00500 and HMPREF0769_RS11400

15. glycine-cleavage complex (GCCc), EC 1.8.1.4
   Dihydrolipolprotein + NAD+ -> H+ + Lipoylprotein + NADH  (cytosol)
   Genes: (unknown gene and HMPREF0769_RS00500) or (HMPREF0769_RS00500 and HMPREF0769_RS11405 and HMPREF0769_RS11410)

16. Glycine Hydroxymethyltransferase, Reversible (GHMT2r), EC 2.1.2.1
   L-serine + 5,6,7,8-Tetrahydrofolate <-> Glycine + H2O + 5,10-Methylenetetrahydrofolate  (cytosol)
   Genes: 548470.3.2226.peg

17. glycine C-acetyltransferase irreversible (GLYATi)
   Acetyl-CoA + Glycine -> L-2-amino-3-oxobutanoic acid + CoA  (cytosol)
   Genes: 548470.3.1549_4.peg

18. L-threonine dehydrogenase (THRD), EC 1.1.1.103
   NAD+ + L-threonine -> L-2-amino-3-oxobutanoic acid + H+ + NADH  (cytosol)
   Genes: 548470.3.1546.peg

19. L-Threonine Deaminase (THRD_L), EC 4.3.1.19
   L-threonine -> 2-Oxobutanoate + Ammonium  (cytosol)
   Genes: 548470.3.2737_3.peg or 548470.3.387_2.peg

20. 3-Phospho-D-glycerateNAD+ 2-oxidoreductase (PGCDr), EC 1.1.1.95
   3-Phospho-D-glycerate + NAD+ <-> 3-phosphonatooxypyruvate(3-) + H+ + NADH  (cytosol)
   Genes: HMPREF0769_RS10465

21. Phosphoserine Transaminase (PSERT), EC 2.6.1.52
   3-phosphonatooxypyruvate(3-) + L-glutamate -> 2-Oxoglutarate + O-Phospho-L-serine  (cytosol)
   Genes: 548470.3.2517_3.peg

22. Phosphoserine Phosphatase (L-Serine) (PSP_L), EC 3.1.3.3
   H2O + O-Phospho-L-serine -> phosphate + L-serine  (cytosol)
   Genes: 548470.3.2519_4.peg

Genes: 548470.3.432_2.peg, 548470.3.433.peg, 548470.3.497.peg, HMPREF0769_RS05180, HMPREF0769_RS05185, HMPREF0769_RS11410, HMPREF0769_RS11405, HMPREF0769_RS00500, HMPREF0769_RS11400, 548470.3.2226.peg, 548470.3.1549_4.peg, HMPREF0769_RS00355, HMPREF0769_RS06800, 548470.3.496.peg, 548470.3.494_6.peg, HMPREF0769_RS10465, 548470.3.2517_3.peg, 548470.3.2519_4.peg, 548470.3.508.peg, 548470.3.1546.peg, 548470.3.2737_3.peg, 548470.3.387_2.peg, 548470.3.495.peg